Escherichia coli K12 SEED model (ModelSEED/ProjectNotebooks): Deoxyribose and Deoxynucleoside Catabolism
Organism: Escherichia coli K-12
6 reactions and 4 genes.

1. Deoxyguanosine:orthophosphate ribosyltransferase (rxn01446), EC 2.4.2.1
   Phosphate + H+ + Deoxyguanosine <-> Guanine + deoxyribose-1-phosphate  (cytosol)
   Genes: peg.4292

2. Deoxyadenosine:orthophosphate ribosyltransferase (rxn01859), EC 2.4.2.1
   Phosphate + H+ + Deoxyadenosine <-> Adenine + deoxyribose-1-phosphate  (cytosol)
   Genes: peg.4292

3. 2-Deoxy-D-ribose 1-phosphate 1,5-phosphomutase (rxn01986), EC 5.4.2.7
   deoxyribose-1-phosphate <-> deoxyribose-5-phosphate  (cytosol)
   Genes: peg.4291

4. 2-Deoxy-D-ribose-5-phosphate acetaldehyde-lyase (rxn00784), EC 4.1.2.4
   deoxyribose-5-phosphate <-> Acetaldehyde + Glyceraldehyde3-phosphate  (cytosol)
   Genes: peg.4289

5. Deoxyribokinase (rxn01987), EC 2.7.1.15
   ADP + deoxyribose-5-phosphate <-> ATP + Thyminose  (cytosol)
   Genes: peg.3690

6. D-Ribose 1,5-phosphomutase (rxn00778), EC 5.4.2.2
   Ribose 1-phosphate <-> ribose-5-phosphate  (cytosol)
   Genes: peg.4291